Fatty acid metabolism - Cricetulus griseus (Chinese hamster) (part 2 of 2)
KEGG pathway cge01212
Organism: Cricetulus griseus (Chinese hamster) (Eukaryotes > Animals > Mammals > Rodents)
Derived from the reference map by orthology, which does not show that the pathway is active here.

## beta-Oxidation (module M00087, complete in this genome)
25. Butanoyl-CoA <=> Crotonoyl-CoA. Butanoyl-CoA + FAD <=> FADH2 + Crotonoyl-CoA (R01175, EC 1.3.3.6, 1.3.8.1, 1.3.8.7). Catalysed by acyl-CoA oxidase: Acox1, Acox3; butyryl-CoA dehydrogenase: Acads; acyl-CoA dehydrogenase: Acadm; short-chain 2-methylacyl-CoA dehydrogenase: Acadsb.
26. Crotonoyl-CoA <=> (S)-3-Hydroxybutanoyl-CoA. (S)-3-Hydroxybutanoyl-CoA <=> Crotonoyl-CoA + H2O (R03026, EC 4.2.1.17). Catalysed by enoyl-CoA hydratase: Echs1; enoyl-CoA hydratase / 3-hydroxyacyl-CoA dehydrogenase / 3,2-trans-enoyl-CoA isomerase: Ehhadh; enoyl-CoA hydratase / long-chain 3-hydroxyacyl-CoA dehydrogenase: Hadha.
27. (S)-3-Hydroxybutanoyl-CoA <=> Acetoacetyl-CoA. (S)-3-Hydroxybutanoyl-CoA + NAD+ <=> Acetoacetyl-CoA + NADH + H+ (R01975, EC 1.1.1.35). Catalysed by 3-hydroxyacyl-CoA dehydrogenase: Hadh; enoyl-CoA hydratase / 3-hydroxyacyl-CoA dehydrogenase / 3,2-trans-enoyl-CoA isomerase: Ehhadh.
28. Acetoacetyl-CoA <=> Acetyl-CoA. 2 Acetyl-CoA <=> CoA + Acetoacetyl-CoA (R00238, EC 2.3.1.16, 2.3.1.9). Catalysed by acetyl-CoA C-acetyltransferase: 100760000, Acat1, 103163371; acetyl-CoA acyltransferase 2: Acaa2; acetyl-CoA acyltransferase: Hadhb; acetyl-CoA acyltransferase 1: 100753943, 100754813.

## Fatty acid elongation in mitochondria (module M00085, complete in this genome)
1. Acyl-CoA + Acetyl-CoA => 3-Oxoacyl-CoA. Acyl-CoA + Acetyl-CoA <=> CoA + 3-Oxoacyl-CoA (R00391, EC 2.3.1.16). Catalysed by acetyl-CoA acyltransferase 2: Acaa2; acetyl-CoA acyltransferase: Hadhb.
2. 3-Oxoacyl-CoA => (3S)-3-Hydroxyacyl-CoA. (3S)-3-Hydroxyacyl-CoA + NAD+ <=> 3-Oxoacyl-CoA + NADH + H+ (R01778, EC 1.1.1.211, 1.1.1.35). Catalysed by 3-hydroxyacyl-CoA dehydrogenase: Hadh; enoyl-CoA hydratase / long-chain 3-hydroxyacyl-CoA dehydrogenase: Hadha.
3. (3S)-3-Hydroxyacyl-CoA => trans-2,3-Dehydroacyl-CoA. (3S)-3-Hydroxyacyl-CoA <=> trans-2,3-Dehydroacyl-CoA + H2O (R02685, EC 4.2.1.17). Catalysed by enoyl-CoA hydratase: Echs1; enoyl-CoA hydratase / long-chain 3-hydroxyacyl-CoA dehydrogenase: Hadha.
4. trans-2,3-Dehydroacyl-CoA => Acyl-CoA. Acyl-CoA + NADP+ <=> trans-2,3-Dehydroacyl-CoA + NADPH + H+ (R07162, EC 1.3.1.38). Catalysed by mitochondrial enoyl-[acyl-carrier protein] reductase / trans-2-enoyl-CoA reductase: Mecr.
5. From the substrate of step 1: Butanoyl-CoA + Acetyl-CoA <=> 3-Oxohexanoyl-CoA. Reaction R01177 (100760000, Acat1, 103163371, Acaa2, Hadhb, 100753943, 100754813), as in step 24 of module M00087.
6. 3-Oxohexanoyl-CoA <=> (S)-Hydroxyhexanoyl-CoA. Reaction R04748 (Hadh, Ehhadh, Hadha), as in step 23 of module M00087.
7. (S)-Hydroxyhexanoyl-CoA <=> trans-Hex-2-enoyl-CoA. Reaction R04749 (Echs1, Ehhadh, Hadha), as in step 22 of module M00087.
8. trans-Hex-2-enoyl-CoA => Hexanoyl-CoA. trans-Hex-2-enoyl-CoA + NADPH + H+ <=> Hexanoyl-CoA + NADP+ (R06985, EC 1.3.1.38). Catalysed by mitochondrial enoyl-[acyl-carrier protein] reductase / trans-2-enoyl-CoA reductase: Mecr.
9. Hexanoyl-CoA + Acetyl-CoA <=> 3-Oxooctanoyl-CoA. Reaction R04747 (Acaa2, Hadhb, 100753943, 100754813), as in step 20 of module M00087.
10. 3-Oxooctanoyl-CoA <=> (S)-3-Hydroxyoctanoyl-CoA. Reaction R04745 (Hadh, Ehhadh, Hadha), as in step 19 of module M00087.
11. (S)-3-Hydroxyoctanoyl-CoA <=> trans-Oct-2-enoyl-CoA. Reaction R04746 (Echs1, Ehhadh, Hadha), as in step 18 of module M00087.
12. trans-Oct-2-enoyl-CoA => Octanoyl-CoA. Octanoyl-CoA + NADP+ <=> trans-Oct-2-enoyl-CoA + NADPH + H+ (R03776, EC 1.3.1.38). Catalysed by mitochondrial enoyl-[acyl-carrier protein] reductase / trans-2-enoyl-CoA reductase: Mecr.
13. Octanoyl-CoA + Acetyl-CoA <=> 3-Oxodecanoyl-CoA. Reaction R03778 (Acaa2, Hadhb, 100753943, 100754813), as in step 16 of module M00087.
14. 3-Oxodecanoyl-CoA <=> (S)-Hydroxydecanoyl-CoA. Reaction R04743 (Hadh, Ehhadh, Hadha), as in step 15 of module M00087.
15. (S)-Hydroxydecanoyl-CoA <=> trans-Dec-2-enoyl-CoA. Reaction R04744 (Echs1, Ehhadh, Hadha), as in step 14 of module M00087.
16. trans-Dec-2-enoyl-CoA => Decanoyl-CoA. Decanoyl-CoA + NADP+ <=> trans-Dec-2-enoyl-CoA + NADPH + H+ (R04753, EC 1.3.1.38). Catalysed by mitochondrial enoyl-[acyl-carrier protein] reductase / trans-2-enoyl-CoA reductase: Mecr.
17. Decanoyl-CoA + Acetyl-CoA <=> 3-Oxododecanoyl-CoA. Reaction R04742 (Acaa2, Hadhb, 100753943, 100754813), as in step 12 of module M00087.
18. 3-Oxododecanoyl-CoA <=> (S)-3-Hydroxydodecanoyl-CoA. Reaction R04741 (Hadh, Ehhadh, Hadha), as in step 11 of module M00087.
19. (S)-3-Hydroxydodecanoyl-CoA <=> 2-trans-Dodecenoyl-CoA. Reaction R04170 (Echs1, Ehhadh, Hadha), as in step 10 of module M00087.
20. 2-trans-Dodecenoyl-CoA => Lauroyl-CoA. Lauroyl-CoA + NADP+ <=> 2-trans-Dodecenoyl-CoA + NADPH + H+ (R03856, EC 1.3.1.38). Catalysed by mitochondrial enoyl-[acyl-carrier protein] reductase / trans-2-enoyl-CoA reductase: Mecr.
21. Lauroyl-CoA + Acetyl-CoA <=> 3-Oxotetradecanoyl-CoA. Reaction R03858 (Acaa2, Hadhb, 100753943, 100754813), as in step 8 of module M00087.
22. 3-Oxotetradecanoyl-CoA <=> (S)-3-Hydroxytetradecanoyl-CoA. Reaction R04739 (Hadh, Ehhadh, Hadha), as in step 7 of module M00087.
23. (S)-3-Hydroxytetradecanoyl-CoA <=> trans-Tetradec-2-enoyl-CoA. Reaction R04740 (Echs1, Ehhadh, Hadha), as in step 6 of module M00087.
24. trans-Tetradec-2-enoyl-CoA => Tetradecanoyl-CoA. Tetradecanoyl-CoA + NADP+ <=> trans-Tetradec-2-enoyl-CoA + NADPH + H+ (R03989, EC 1.3.1.38). Catalysed by mitochondrial enoyl-[acyl-carrier protein] reductase / trans-2-enoyl-CoA reductase: Mecr.
25. Tetradecanoyl-CoA + Acetyl-CoA <=> 3-Oxopalmitoyl-CoA. Reaction R03991 (Acaa2, Hadhb, 100753943, 100754813), as in step 4 of module M00087.
26. 3-Oxopalmitoyl-CoA <=> (S)-3-Hydroxyhexadecanoyl-CoA. Reaction R04737 (Hadh, Ehhadh, Hadha), as in step 3 of module M00087.
27. (S)-3-Hydroxyhexadecanoyl-CoA <=> trans-Hexadec-2-enoyl-CoA. Reaction R04738 (Echs1, Ehhadh, Hadha), as in step 2 of module M00087.
28. trans-Hexadec-2-enoyl-CoA => Palmitoyl-CoA. Palmitoyl-CoA + NADP+ <=> trans-Hexadec-2-enoyl-CoA + NADPH + H+ (R01278, EC 1.3.1.38). Catalysed by mitochondrial enoyl-[acyl-carrier protein] reductase / trans-2-enoyl-CoA reductase: Mecr.

## beta-Oxidation, peroxisome, VLCFA (module M00861, complete in this genome)
1. (6Z,9Z,12Z,15Z,18Z,21Z)-Tetracosahexaenoyl-CoA => (2E,6Z,9Z,12Z,15Z,18Z,21Z)-Tetracosaheptaenoyl-CoA. (6Z,9Z,12Z,15Z,18Z,21Z)-Tetracosahexaenoyl-CoA + Oxygen <=> (2E,6Z,9Z,12Z,15Z,18Z,21Z)-Tetracosaheptaenoyl-CoA + Hydrogen peroxide (R07934, EC 1.3.3.6). Catalysed by acyl-CoA oxidase: Acox1, Acox3.
2. (2E,6Z,9Z,12Z,15Z,18Z,21Z)-Tetracosaheptaenoyl-CoA => (3R,6Z,9Z,12Z,15Z,18Z,21Z)-3-Hydroxytetracosahexaenoyl-CoA. (3R,6Z,9Z,12Z,15Z,18Z,21Z)-3-Hydroxytetracosahexaenoyl-CoA <=> (2E,6Z,9Z,12Z,15Z,18Z,21Z)-Tetracosaheptaenoyl-CoA + H2O (R07935, EC 4.2.1.119). Catalysed by (3R)-3-hydroxyacyl-CoA dehydrogenase / 3a,7a,12a-trihydroxy-5b-cholest-24-enoyl-CoA hydratase / enoyl-CoA hydratase 2: Hsd17b4 (103161104).
3. (3R,6Z,9Z,12Z,15Z,18Z,21Z)-3-Hydroxytetracosahexaenoyl-CoA => (6Z,9Z,12Z,15Z,18Z,21Z)-3-Oxotetracosahexaenoyl-CoA. (3R,6Z,9Z,12Z,15Z,18Z,21Z)-3-Hydroxytetracosahexaenoyl-CoA + NAD+ <=> (6Z,9Z,12Z,15Z,18Z,21Z)-3-Oxotetracosahexaenoyl-CoA + NADH + H+ (R07936, EC 1.1.1.-). Catalysed by (3R)-3-hydroxyacyl-CoA dehydrogenase / 3a,7a,12a-trihydroxy-5b-cholest-24-enoyl-CoA hydratase / enoyl-CoA hydratase 2: Hsd17b4.
4. (6Z,9Z,12Z,15Z,18Z,21Z)-3-Oxotetracosahexaenoyl-CoA => (4Z,7Z,10Z,13Z,16Z,19Z)-Docosahexaenoyl-CoA. (4Z,7Z,10Z,13Z,16Z,19Z)-Docosahexaenoyl-CoA + Acetyl-CoA <=> CoA + (6Z,9Z,12Z,15Z,18Z,21Z)-3-Oxotetracosahexaenoyl-CoA (R07937, EC 2.3.1.16, 2.3.1.176). Catalysed by acetyl-CoA acyltransferase 1: 100753943, 100754813; sterol carrier protein 2: Scp2 (100757558).
5. New starting compound: (6Z,9Z,12Z,15Z,18Z)-Tetracosapentaenoyl-CoA => (2E,6Z,9Z,12Z,15Z,18Z)-Tetracosahexaenoyl-CoA. (6Z,9Z,12Z,15Z,18Z)-Tetracosapentaenoyl-CoA + Oxygen <=> (2E,6Z,9Z,12Z,15Z,18Z)-Tetracosahexaenoyl-CoA + Hydrogen peroxide (R07950, EC 1.3.3.6). Catalysed by acyl-CoA oxidase: Acox1, Acox3.
6. (2E,6Z,9Z,12Z,15Z,18Z)-Tetracosahexaenoyl-CoA => (3R,6Z,9Z,12Z,15Z,18Z)-3-Hydroxytetracosapentaenoyl-CoA. (3R,6Z,9Z,12Z,15Z,18Z)-3-Hydroxytetracosapentaenoyl-CoA <=> (2E,6Z,9Z,12Z,15Z,18Z)-Tetracosahexaenoyl-CoA + H2O (R07951, EC 4.2.1.119). Catalysed by (3R)-3-hydroxyacyl-CoA dehydrogenase / 3a,7a,12a-trihydroxy-5b-cholest-24-enoyl-CoA hydratase / enoyl-CoA hydratase 2: Hsd17b4.
7. (3R,6Z,9Z,12Z,15Z,18Z)-3-Hydroxytetracosapentaenoyl-CoA => (6Z,9Z,12Z,15Z,18Z)-3-Oxotetracosapentaenoyl-CoA. (3R,6Z,9Z,12Z,15Z,18Z)-3-Hydroxytetracosapentaenoyl-CoA + NAD+ <=> (6Z,9Z,12Z,15Z,18Z)-3-Oxotetracosapentaenoyl-CoA + NADH + H+ (R07952, EC 1.1.1.-). Catalysed by (3R)-3-hydroxyacyl-CoA dehydrogenase / 3a,7a,12a-trihydroxy-5b-cholest-24-enoyl-CoA hydratase / enoyl-CoA hydratase 2: Hsd17b4.
8. (6Z,9Z,12Z,15Z,18Z)-3-Oxotetracosapentaenoyl-CoA => (4Z,7Z,10Z,13Z,16Z)-Docosapentaenoyl-CoA. (4Z,7Z,10Z,13Z,16Z)-Docosapentaenoyl-CoA + Acetyl-CoA <=> CoA + (6Z,9Z,12Z,15Z,18Z)-3-Oxotetracosapentaenoyl-CoA (R07953, EC 2.3.1.16, 2.3.1.176). Catalysed by acetyl-CoA acyltransferase 1: 100753943, 100754813; sterol carrier protein 2: Scp2.

## Fatty acid biosynthesis, initiation (module M00082, complete in this genome)
1. Acetyl-CoA => Malonyl-CoA. ATP + Acetyl-CoA + HCO3- <=> ADP + Orthophosphate + Malonyl-CoA (R00742, EC 6.4.1.2). Catalysed by acetyl-CoA carboxylase / biotin carboxylase 1: Acaca (100762904).
2. Malonyl-CoA => Malonyl-[acyl-carrier protein]. Malonyl-CoA + Acyl-carrier protein <=> CoA + Malonyl-[acyl-carrier protein] (R01626, EC 2.3.1.39, 2.3.1.85). Catalysed by [acyl-carrier-protein] S-malonyltransferase: Mcat (100770744); fatty acid synthase, animal type: Fasn.
3. From the substrate of step 1: Acetyl-CoA => Acetyl-[acyl-carrier protein]. Acetyl-CoA + Acyl-carrier protein <=> CoA + Acetyl-[acyl-carrier protein] (R01624, EC 2.3.1.85). Catalysed by fatty acid synthase, animal type: Fasn.
4. Acetyl-[acyl-carrier protein] + Malonyl-[acyl-carrier protein] => Acetoacetyl-[acp]. Reaction R04355 (Fasn, Oxsm), as in step 1 of module M00083.

## Further reactions
- Hexadecanoic acid => Palmitoyl-CoA. ATP + Hexadecanoic acid + CoA <=> AMP + Palmitoyl-CoA + Diphosphate (R01280, EC 6.2.1.3). Catalysed by long-chain-fatty-acid---CoA ligase: Acsl1 (100751492), Acsl3 (100752583), Acsl4 (100760496), Acsl6 (100762894), 100772169, Acsl5 (100773264); long-chain-fatty-acid---CoA ligase: Acsbg1 (100754767), Acsbg2 (100773126), 100773414.
- Hexadecanoyl-[acp] => Hexadecanoic acid. Hexadecanoyl-[acp] + H2O <=> Acyl-carrier protein + Hexadecanoic acid (R01706, EC 2.3.1.85). Catalysed by fatty acid synthase, animal type: Fasn.
- Hexadecanoyl-[acp] => 3-Oxostearoyl-[acp]. Hexadecanoyl-[acp] + Malonyl-[acyl-carrier protein] <=> 3-Oxostearoyl-[acp] + Acyl-carrier protein + CO2 (R07762, EC 2.3.1.179, 2.3.1.199). Catalysed by 3-oxoacyl-[acyl-carrier-protein] synthase II: Oxsm; elongation of very long chain fatty acids protein 6: 100763438.
- Palmitoyl-CoA => Hexadecanoic acid. Palmitoyl-CoA + H2O <=> CoA + Hexadecanoic acid (R01274, EC 3.1.2.22). Catalysed by palmitoyl-protein thioesterase: Ppt1 (100750408), Ppt2 (100758494).
- Palmitoyl-CoA => 3-Oxostearoyl-CoA. Malonyl-CoA + Palmitoyl-CoA <=> 3-Oxostearoyl-CoA + CoA + CO2 (R07758, EC 2.3.1.199). Catalysed by elongation of very long chain fatty acids protein 6: 100763438.
- 3-Oxostearoyl-CoA => 3-Hydroxyoctadecanoyl-CoA. 3-Oxostearoyl-CoA + NADPH + H+ <=> 3-Hydroxyoctadecanoyl-CoA + NADP+ (R07759, EC 1.1.1.330). Catalysed by 17beta-estradiol 17-dehydrogenase / very-long-chain 3-oxoacyl-CoA reductase: Hsd17b12 (100751291).
- 3-Hydroxyoctadecanoyl-CoA => (2E)-Octadecenoyl-CoA. 3-Hydroxyoctadecanoyl-CoA <=> (2E)-Octadecenoyl-CoA + H2O (R07760, EC 4.2.1.134). Catalysed by very-long-chain (3R)-3-hydroxyacyl-CoA dehydratase: Hacd3 (100752449), Hacd2 (100765668), Hacd1 (100772448), Hacd4 (100774830).
- (2E)-Octadecenoyl-CoA => Stearoyl-CoA. (2E)-Octadecenoyl-CoA + NADPH + H+ <=> Stearoyl-CoA + NADP+ (R07761, EC 1.3.1.93). Catalysed by very-long-chain enoyl-CoA reductase: Tecr (100761652).
- Links Stearoyl-CoA and Oleoyl-CoA. Stearoyl-CoA + 2 Ferrocytochrome b5 + Oxygen + 2 H+ <=> Oleoyl-CoA + 2 Ferricytochrome b5 + 2 H2O (R02222, EC 1.14.19.1). Catalysed by stearoyl-CoA desaturase (Delta-9 desaturase): 100750593, 100750890, 100751184, 100753241, Scd5 (100768175).
- Linoleoyl-CoA => gamma-Linolenoyl-CoA. Linoleoyl-CoA + 2 Ferrocytochrome b5 + Oxygen + 2 H+ <=> gamma-Linolenoyl-CoA + 2 Ferricytochrome b5 + 2 H2O (R03814, EC 1.14.19.3). Catalysed by acyl-CoA 6-desaturase (Delta-6 desaturase): Fads2 (100757464).
- (9Z,12Z,15Z)-Octadecatrienoyl-CoA => (6Z,9Z,12Z,15Z)-Octadecatetraenoyl-CoA. (9Z,12Z,15Z)-Octadecatrienoyl-CoA + 2 Ferrocytochrome b5 + Oxygen + 2 H+ <=> (6Z,9Z,12Z,15Z)-Octadecatetraenoyl-CoA + 2 Ferricytochrome b5 + 2 H2O (R07933, EC 1.14.19.3). Catalysed by acyl-CoA 6-desaturase (Delta-6 desaturase): Fads2.
- Oleoyl-CoA => (6Z,9Z)-Octadecadienoyl-CoA. Oleoyl-CoA + 2 Ferrocytochrome b5 + Oxygen + 2 H+ <=> (6Z,9Z)-Octadecadienoyl-CoA + 2 Ferricytochrome b5 + 2 H2O (R12167, EC 1.14.19.3). Catalysed by acyl-CoA 6-desaturase (Delta-6 desaturase): Fads2.
- L-Palmitoylcarnitine => Palmitoyl-CoA. Palmitoyl-CoA + L-Carnitine <=> CoA + L-Palmitoylcarnitine (R01923, EC 2.3.1.21). Catalysed by carnitine O-palmitoyltransferase 1, liver isoform: Cpt1a (100762166); carnitine O-palmitoyltransferase 2: Cpt2 (100766757); carnitine O-palmitoyltransferase 1, muscle isoform: Cpt1b (100770034); carnitine O-palmitoyltransferase 1, brain isoform: Cpt1c (100767138).
- (9Z,12Z,15Z,18Z,21Z)-Tetracosapentaenoyl-CoA => (6Z,9Z,12Z,15Z,18Z,21Z)-Tetracosahexaenoyl-CoA. (9Z,12Z,15Z,18Z,21Z)-Tetracosapentaenoyl-CoA + 2 Ferrocytochrome b5 + Oxygen + 2 H+ <=> (6Z,9Z,12Z,15Z,18Z,21Z)-Tetracosahexaenoyl-CoA + 2 Ferricytochrome b5 + 2 H2O (R11110, EC 1.14.19.3). Catalysed by acyl-CoA 6-desaturase (Delta-6 desaturase): Fads2.
- (9Z,12Z,15Z,18Z)-Tetracosatetraenoyl-CoA => (6Z,9Z,12Z,15Z,18Z)-Tetracosapentaenoyl-CoA. (9Z,12Z,15Z,18Z)-Tetracosatetraenoyl-CoA + 2 Ferrocytochrome b5 + Oxygen + 2 H+ <=> (6Z,9Z,12Z,15Z,18Z)-Tetracosapentaenoyl-CoA + 2 Ferricytochrome b5 + 2 H2O (R11111, EC 1.14.19.3). Catalysed by acyl-CoA 6-desaturase (Delta-6 desaturase): Fads2.
- Icosenoyl-CoA => (8Z,11Z)-Icosadienoyl-CoA. Icosenoyl-CoA + 2 Ferrocytochrome b5 + Oxygen + 2 H+ <=> (8Z,11Z)-Icosadienoyl-CoA + 2 Ferricytochrome b5 + 2 H2O (R12168, EC 1.14.19.3). Catalysed by acyl-CoA 6-desaturase (Delta-6 desaturase): Fads2.
- (8Z,11Z)-Icosadienoyl-CoA => (5Z,8Z,11Z)-Icosatrienoyl-CoA. (8Z,11Z)-Icosadienoyl-CoA + 2 Ferrocytochrome b5 + Oxygen + 2 H+ <=> (5Z,8Z,11Z)-Icosatrienoyl-CoA + 2 Ferricytochrome b5 + 2 H2O (R12169, EC 1.14.19.44). Catalysed by acyl-CoA (8-3)-desaturase (Delta-5 desaturase): 100773095.
- (11Z,14Z,17Z)-Icosatrienoyl-CoA => (8Z,11Z,14Z,17Z)-Icosatetraenoyl-CoA. (11Z,14Z,17Z)-Icosatrienoyl-CoA + 2 Ferrocytochrome b5 + Oxygen + 2 H+ <=> (8Z,11Z,14Z,17Z)-Icosatetraenoyl-CoA + 2 Ferricytochrome b5 + 2 H2O (R12170, EC 1.14.19.3). Catalysed by acyl-CoA 6-desaturase (Delta-6 desaturase): Fads2.
- (8Z,11Z,14Z,17Z)-Icosatetraenoyl-CoA => (5Z,8Z,11Z,14Z,17Z)-Icosapentaenoyl-CoA. (8Z,11Z,14Z,17Z)-Icosatetraenoyl-CoA + 2 Ferrocytochrome b5 + Oxygen + 2 H+ <=> (5Z,8Z,11Z,14Z,17Z)-Icosapentaenoyl-CoA + 2 Ferricytochrome b5 + 2 H2O (R11060, EC 1.14.19.44). Catalysed by acyl-CoA (8-3)-desaturase (Delta-5 desaturase): 100773095.
- (11Z,14Z)-Icosadienoyl-CoA => 8,11,14-Eicosatrienoyl-CoA. (11Z,14Z)-Icosadienoyl-CoA + 2 Ferrocytochrome b5 + Oxygen + 2 H+ <=> 8,11,14-Eicosatrienoyl-CoA + 2 Ferricytochrome b5 + 2 H2O (R12171, EC 1.14.19.3). Catalysed by acyl-CoA 6-desaturase (Delta-6 desaturase): Fads2.
- 8,11,14-Eicosatrienoyl-CoA => Arachidonyl-CoA. 8,11,14-Eicosatrienoyl-CoA + 2 Ferrocytochrome b5 + Oxygen + 2 H+ <=> Arachidonyl-CoA + 2 Ferricytochrome b5 + 2 H2O (R11059, EC 1.14.19.44). Catalysed by acyl-CoA (8-3)-desaturase (Delta-5 desaturase): 100773095.
- Malonate => Malonyl-CoA. ATP + Malonate + CoA <=> AMP + Diphosphate + Malonyl-CoA (R12300, EC 6.2.1.76, 6.2.1.-). Catalysed by malonyl-CoA/methylmalonyl-CoA synthetase: Acsf3 (100764604).

## Other genes on the map
- Elovl2 (100764278): elongation of very long chain fatty acids protein 2 [K10205; EC 2.3.1.199]
- Elovl5 (100753555): elongation of very long chain fatty acids protein 5 isoform X1 [K10244; EC 2.3.1.199]
- Elovl1 (100767465): elongation of very long chain fatty acids protein 1 isoform X1 [K10247; EC 2.3.1.199]
- Elovl3 (100774317): elongation of very long chain fatty acids protein 3 [K10248; EC 2.3.1.199]
- Elovl4 (100774858): elongation of very long chain fatty acids protein 4 [K10249; EC 2.3.1.199]
- Elovl7 (100754940): elongation of very long chain fatty acids protein 7 isoform X1 [K10250; EC 2.3.1.199]
- Hsd17b8 (100766230): estradiol 17-beta-dehydrogenase 8 isoform X1 [K13370; EC 1.1.1.62, 1.1.1.239]

## Modules complete in this genome
- beta-Oxidation, acyl-CoA synthesis (M00086)
- Fatty acid elongation in endoplasmic reticulum (M00415)
- Fatty acid biosynthesis, initiation (M00082)
- Fatty acid biosynthesis, elongation (M00083)
- Fatty acid elongation in mitochondria (M00085)
- beta-Oxidation (M00087)
- beta-Oxidation, peroxisome, VLCFA (M00861)
- Fatty acid biosynthesis in mitochondria, animals (M00873)
